Inositol phosphate metabolism in Deinococcus deserti (strain VCD115 / DSM 17065 / LMG 22923)
Subsystem of Path2Models BMID000000140386, a genome-scale metabolic model of Deinococcus deserti (strain VCD115 / DSM 17065 / LMG 22923). It holds 5 reactions and 6 genes.
The model assigns no subsystems; reactions are grouped by the KEGG pathway of their KEGG reaction, so a group may be only a fragment of its pathway. Arrows are two-way because the pipeline did not curate directions.

1. D-glyceraldehyde-3-phosphate aldose-ketose-isomerase (MNXR5115_i), EC 5.3.1.1
   glycerone phosphate ⇌ D-glyceraldehyde 3-phosphate  (intracellular)
   Genes: Deide_11390 or MetaCyc_GHOM_1295_MONOMER

2. 1D-myo-Inositol 4-phosphate phosphohydrolase (MNXR3547_i), EC 3.1.3.25
   H2O + 1D-myo-inositol 4-phosphate(2-) ⇌ myo-inositol + phosphate  (intracellular)
   Genes: Deide_12870 or Deide_16730 or MetaCyc_GHOM_1899_MONOMER

3. 1D-myo-Inositol 3-phosphate phosphohydrolase (MNXR3546_i), EC 3.1.3.25
   H2O + 1D-myo-inositol 3-phosphate(2-) ⇌ myo-inositol + phosphate  (intracellular)
   Genes: Deide_12870 or Deide_16730 or MetaCyc_GHOM_1460_MONOMER or MetaCyc_GHOM_1899_MONOMER

4. 1D-myo-Inositol 1-phosphate phosphohydrolase (MNXR3542_i), EC 3.1.3.25
   H2O + 1D-myo-inositol 1-phosphate(2-) ⇌ myo-inositol + phosphate  (intracellular)
   Genes: Deide_12870 or Deide_16730 or MetaCyc_GHOM_1460_MONOMER

5. 1D-myo-inositol-3-phosphate lyase (isomerizing) (MNXR60386_i), EC 5.5.1.4
   beta-D-glucose 6-phosphate(2-) ⇌ 1D-myo-inositol 3-phosphate(2-)  (intracellular)

Genes: Deide_11390, MetaCyc_GHOM_1295_MONOMER, Deide_12870, Deide_16730, MetaCyc_GHOM_1460_MONOMER, MetaCyc_GHOM_1899_MONOMER